Exopolysaccharide biosynthesis - Rhizobium etli CIAT 652
KEGG pathway rec00543
Organism: Rhizobium etli CIAT 652 (Prokaryotes > Bacteria > Alphaproteobacteria > Rhizobium)
Projected from a reference pathway through KEGG orthologs, so not all of it need apply to this organism.
Class: Metabolism > Glycan biosynthesis and metabolism

[Genes]
RHECIAT_CH0003457: putative glycosyltransferase protein [K16703; EC 2.4.-.-]
cysE2 (RHECIAT_CH0003896): serine acetyltransferase protein [K00640; EC 2.3.1.30]
cysE1 (RHECIAT_CH0001996): serine acetyltransferase protein [K00640; EC 2.3.1.30]
aceC (RHECIAT_CH0004338): GDP-mannose:cellobiosyl-diphosphoprenyl alpha-mannosyltransferase protein [K13657; EC 2.4.1.252]
exoZ (RHECIAT_CH0000269): exopolysaccharide production protein [K16568]
RHECIAT_CH0002475: putative exopolysaccharide production acyltransferase protein [K16568]
RHECIAT_CH0003458: putative beta-D-1,6 glucosyltransferase protein [K16555; EC 2.4.-.-]
RHECIAT_CH0003459: putative succinoglycan biosynthesis ketolase protein [K16563]
pssAch2 (RHECIAT_CH0003572): exopolysaccharide production CDP-diacylglycerol-serine O-phosphatidyltransferase protein [K25902]
pssD (RHECIAT_CH0003465): polysaccharide biosynthesis glucuronosyltransferase protein [K25903]
pssE (RHECIAT_CH0003466): polysaccharide biosynthesis glucuronosyltransferase protein [K25904]
pssC (RHECIAT_CH0003463): succinoglycan biosynthesis glycosyltransferase protein [K25905]
pssS (RHECIAT_CH0003454): glycosyl transferase protein [K25906; EC 2.4.1.-]
pssF (RHECIAT_CH0003462): glycosyltransferase protein [K25907]
pssI (RHECIAT_CH0003461): glycosyltransferase protein [K25908]
pssR (RHECIAT_CH0003455): acetyltransferase protein [K25912]
